Valine, leucine and isoleucine degradation in an organism or community that the file does not name
Subsystem of carveme_model (zimmmermann-kogadeeva-group/GEMsembler), a genome-scale metabolic model of an organism or community that the file does not name. It holds 4 reactions and 1 gene.
The model file names no subsystems; reactions are grouped by the subsystem or pathway that their identifiers have in BiGG, VMH, KEGG or MetaCyc, so a group may be only a fragment of its pathway.

reaction | equation | compartment | EC | gene rule | PMID
2-oxoisovalerate dehydrogenase (acylating; 4-methyl-2-oxopentaoate) | 4-Methyl-2-oxopentanoate + Coenzyme A + Nicotinamide adenine dinucleotide <=> CO2 + Isovaleryl-CoA + Nicotinamide adenine dinucleotide - reduced | cytosol | 1.2.1.25 | WP_003639044.1 | -
2-oxoisovalerate dehydrogenase (acylating; 3-methyl-2-oxobutanoate) | 3-Methyl-2-oxobutanoate + Coenzyme A + Nicotinamide adenine dinucleotide => CO2 + Isobutyryl-CoA + Nicotinamide adenine dinucleotide - reduced | cytosol | 1.2.1.25 | WP_003639044.1 | -
R02661 | Flavin adenine dinucleotide oxidized + Isobutyryl-CoA <=> 2-Methylprop-2-enoyl-CoA + Flavin adenine dinucleotide reduced | cytosol | - | - | -
2-oxoisovalerate dehydrogenase (acylating; 3-methyl-2-oxopentanoate) | (S)-3-Methyl-2-oxopentanoate + Coenzyme A + Nicotinamide adenine dinucleotide => 2-Methylbutanoyl-CoA + CO2 + Nicotinamide adenine dinucleotide - reduced | cytosol | 1.2.1.25 | WP_003639044.1 | -